Cardiolipin Biosynthesis CL(a-13:0/i-22:0/i-17:0/18:2(9Z,11Z)) (SMP0048675, PW049582)

Organism: Homo sapiens
Category: Disease

Summary
Cardiolipin (CL) is an important component of the inner mitochondrial membrane where it constitutes about 20% of the total lipid composition. It is essential for the optimal function of numerous enzymes that are involved in mitochondrial energy metabolism. (Wikipedia) Cardiolipin biosynthesis occurs mainly in the mitochondria, but there also exists an alternative synthesis route for CDP-diacylglycerol that takes place in the endoplasmic reticulum. This second route may supplement this pathway. All membrane-localized enzymes are coloured dark green in the image. First, dihydroxyacetone phosphate (or glycerone phosphate) from glycolysis is used by the cytosolic enzyme glycerol-3-phosphate dehydrogenase [NAD(+)] to synthesize sn-glycerol 3-phosphate. Second, the mitochondrial outer membrane enzyme glycerol-3-phosphate acyltransferase esterifies an acyl-group to the sn-1 position of sn-glycerol 3-phosphate to form 1-acyl-sn-glycerol 3-phosphate (lysophosphatidic acid or LPA). Third, the enzyme 1-acyl-sn-glycerol-3-phosphate acyltransferase converts LPA into phosphatidic acid (PA or 1,2-diacyl-sn-glycerol 3-phosphate) by esterifying an acyl-group to the sn-2 position of the glycerol backbone. PA is then transferred to the inner mitochondrial membrane to continue cardiolipin synthesis. Fourth, magnesium-dependent phosphatidate cytidylyltransferase catalyzes the conversion of PA into CDP-diacylglycerol. Fifth, CDP-diacylglycerol--glycerol-3-phosphate 3-phosphatidyltransferase synthesizes phosphatidylglycerophosphate (PGP). Sixth, phosphatidylglycerophosphatase and protein-tyrosine phosphatase dephosphorylates PGP to form phosphatidylglycerol (PG). Last, cardiolipin synthase catalyzes the synthesis of cardiolipin by transferring a phosphatidyl group from a second CDP-diacylglycerol to PG. It requires a divalent metal cation cofactor. Newly synthesized cardiolipins undergo remodeling, a process carried out by the enzyme tafazzin. A mutated tafazzin gene disrupts this post-synthetic remodeling and causes Barth syndrome (BTHS), an X-linked human disease (PMID: 16973164). BTHS patients seem to lack acyl specificity and consequently, many potential cardiolipin species can exist (PMID: 16226238).

Reactions
1. NADH + Dihydroxyacetone phosphate + Hydrogen Ion => NAD + Glycerol 3-phosphate; catalyst: Glycerol-3-phosphate dehydrogenase [NAD(+)], cytoplasmic (GPD1)
2. Anteisotridecanoyl-CoA + Glycerol 3-phosphate => Coenzyme A + LPA(a-13:0/0:0); catalyst: Glycerol-3-phosphate acyltransferase 1, mitochondrial (GPAM)
3. LPA(a-13:0/0:0) + Isodocosanoyl-CoA => Coenzyme A + PA(a-13:0/i-22:0); catalyst: 1-acyl-sn-glycerol-3-phosphate acyltransferase epsilon (AGPAT5)
4. Cytidine triphosphate + PA(a-13:0/i-22:0) => CDP-DG(a-13:0/i-22:0) + Pyrophosphate; catalyst: Phosphatidate cytidylyltransferase 2 (CDS2); EC 2.7.7.41
5. CDP-DG(a-13:0/i-22:0) + Glycerol 3-phosphate => PGP(a-13:0/i-22:0) + Cytidine monophosphate; catalyst: CDP-diacylglycerol--glycerol-3-phosphate 3-phosphatidyltransferase, mitochondrial (PGS1); EC 2.7.8.5
6. PGP(a-13:0/i-22:0) + Water => PG(a-13:0/i-22:0) + Phosphate; catalyst: Phosphatidylglycerophosphatase and protein-tyrosine phosphatase 1 (PTPMT1)
7. CDP-DG(i-17:0/18:2(9Z,11Z)) + PG(a-13:0/i-22:0) => Cytidine monophosphate + CL(a-13:0/i-22:0/i-17:0/18:2(9Z,11Z)); catalyst: Cardiolipin synthase (CRLS1)

Linked pathways
Glycolysis via Dihydroxyacetone phosphate

Proteins
Phosphatidate cytidylyltransferase 2 (CDS2, O95674); Cardiolipin synthase (CRLS1, Q9UJA2); CDP-diacylglycerol--glycerol-3-phosphate 3-phosphatidyltransferase, mitochondrial (PGS1, Q32NB8); Glycerol-3-phosphate acyltransferase 1, mitochondrial (GPAM, Q9HCL2); Glycerol-3-phosphate dehydrogenase [NAD(+)], cytoplasmic (GPD1, P21695); Phosphatidylglycerophosphatase and protein-tyrosine phosphatase 1 (PTPMT1, Q8WUK0); 1-acyl-sn-glycerol-3-phosphate acyltransferase epsilon (AGPAT5, Q9NUQ2)

Metabolites
Anteisotridecanoyl-CoA; CDP-DG(a-13:0/i-22:0); CDP-DG(i-17:0/18:2(9Z,11Z)); CL(a-13:0/i-22:0/i-17:0/18:2(9Z,11Z)); Coenzyme A; Cytidine monophosphate; Cytidine triphosphate; Dihydroxyacetone phosphate; Glycerol 3-phosphate; Hydrogen Ion; Isodocosanoyl-CoA; LPA(a-13:0/0:0); NAD; NADH; PA(a-13:0/i-22:0); PG(a-13:0/i-22:0); PGP(a-13:0/i-22:0); Phosphate; Pyrophosphate; Water

References
PMID 16678169, PMID 21173190, PMID 22409430, PMID 18238778, PMID 16460752, PMID 24549054, PMID 7772607, PMID 14702039, PMID 17974005